One subsystem of bin25.mdl (vicru93/Community-scale-metabolic-modelling-in-AD), a genome-scale metabolic model of an organism or community that the file does not name: 3 reactions and 6 genes.
The model file names no subsystems; reactions are grouped by the subsystem or pathway that their identifiers have in BiGG, VMH, KEGG or MetaCyc, so a group may be only a fragment of its pathway.

1. alanine racemase, EC 5.1.1.1
   L-Alanine <-> D-Alanine  (cytosol)
   Genes: bin25_IDBA_re-assembly_contigs.fa_assembly.RAST.CDS.1112 and bin25_IDBA_re-assembly_contigs.fa_assembly.RAST.CDS.1112_mRNA

2. D-Alanine:2-oxoglutarate aminotransferase, EC 2.6.1.21
   2-Oxoglutarate + D-Alanine <-> Pyruvate + D-Glutamate  (cytosol)
   Genes: bin25_IDBA_re-assembly_contigs.fa_assembly.RAST.CDS.1026_mRNA and bin25_IDBA_re-assembly_contigs.fa_assembly.RAST.CDS.1026

3. D-AlanineD-Alanine ligase (ADP-forming), EC 6.3.2.4
   ATP + 2 D-Alanine -> ADP + Phosphate + H+ + Ala-Ala  (cytosol)
   Genes: bin25_IDBA_re-assembly_contigs.fa_assembly.RAST.CDS.202 and bin25_IDBA_re-assembly_contigs.fa_assembly.RAST.CDS.202_mRNA

Subsystem: D-Alanine metabolism